A KEGG organism pathway
Organism: Chlamydia psittaci C19/98 (Prokaryotes > Bacteria > Chlamydiota > Chlamydia)
Projected from a reference pathway through KEGG orthologs, so not all of it need apply to this organism.

## Reactions
  Cys-Gly => Glycine + L-Cysteine. Cys-Gly + H2O <=> L-Cysteine + Glycine (R00899, EC 3.4.11.1). Catalysed by leucyl aminopeptidase: CPS0C_0453.
  R-S-Cysteinylglycine => S-Substituted L-cysteine + Glycine. R-S-Cysteinylglycine + H2O <=> S-Substituted L-cysteine + Glycine (R04951, EC 3.4.11.1). Catalysed by leucyl aminopeptidase: CPS0C_0453.
  NADP+ => NADPH. 6-Phospho-D-gluconate + NADP+ <=> D-Ribulose 5-phosphate + CO2 + NADPH + H+ (R01528, EC 1.1.1.44). Catalysed by 6-phosphogluconate dehydrogenase: gnd (CPS0C_0480).
  NADP+ => NADPH. beta-D-Glucose 6-phosphate + NADP+ <=> D-Glucono-1,5-lactone 6-phosphate + NADPH + H+ (R02736, EC 1.1.1.363, 1.1.1.49). Catalysed by glucose-6-phosphate 1-dehydrogenase: zwf (CPS0C_0595).

The pathway described above: Glutathione metabolism - Chlamydia psittaci C19/98
KEGG pathway chc00480
Class: Metabolism > Metabolism of other amino acids
